SRR9206473.asm1 (Gibbons-Lab/2021_microbiome_course_data): Carbohydrates and related molecules
Organism: an organism or community that the file does not name
10 reactions and 7 genes.
The model file names no subsystems; reactions are grouped by the subsystem or pathway that their identifiers have in BiGG, VMH, KEGG or MetaCyc, so a group may be only a fragment of its pathway.

1. Aldehyde dehydrogenase  aminoacetaldehyde  NAD
   Aminoacetaldehyde C2H5NO + H2O + Nicotinamide adenine dinucleotide → Glycine + 2 H+ + Nicotinamide adenine dinucleotide - reduced  (cytosol)

2. Arabinose reductase, EC 1.1.1.2, 1.1.1.21
   L-Arabinose + H+ + Nicotinamide adenine dinucleotide phosphate - reduced ⇌ L Arabinitol + Nicotinamide adenine dinucleotide phosphate  (cytosol)
   Genes: k141_1838_114

3. Galactarate dehydratase, EC 4.2.1.42
   D Galactarate → 5 Dehydro 4 deoxy D glucarate + H2O  (cytosol)
   Genes: k141_1568_65

4. 5 dehydro 4 deoxyglucarate dehydratase
   5 Dehydro 4 deoxy D glucarate + H+ → 2 5 Dioxopentanoate + CO2 + H2O  (cytosol)

5. Glyoxalate carboligase, EC 4.1.1.47
   2 Glyoxylate + H+ → 2 Hydroxy 3 oxopropanoate + CO2  (cytosol)
   Genes: k141_4264_32

6. 2 hydroxy 3 oxopropionate reductase  NAD, EC 1.1.1.60
   (R)-Glycerate + Nicotinamide adenine dinucleotide ⇌ 2 Hydroxy 3 oxopropanoate + H+ + Nicotinamide adenine dinucleotide - reduced  (cytosol)

7. Inositol catabolic reactions  lumped
   2-Inosose + ATP → ADP + Dihydroxyacetone phosphate + 2 H+ + Malonate semialdehyde  (cytosol)
   Genes: k141_3721_37 and k141_4264_32

8. Alpha N arabinofuranosidase
   Alpha L Arabinan + 3 H2O → 3 L-Arabinose  (extracellular space)
   Genes: k141_1895_19

9. B phosphoglucomutase, EC 5.4.2.6
   Beta D glucose 6 phosphate ⇌ Beta D Glucose 1 phosphate  (cytosol)
   Genes: k141_1218_93

10. Succinate dehydrogenase
   Flavin adenine dinucleotide reduced [cytosol] + 2 H+ [extracellular space] + Menaquinone 7 [cytosol] → Flavin adenine dinucleotide oxidized [cytosol] + 2 H+ [cytosol] + Menaquinol 7 [cytosol]
   Genes: k141_2946_2